GCA_030296915.1 (dienerlab/2026_strain_course): coenzyme A biosynthesis I (prokaryotic)
Organism: an organism or community that the file does not name
3 reactions and 1 gene.

reaction | equation | compartment | EC | gene rule | PMID
(R)-4'-Phosphopantothenate:L-cysteine ligase | CTP + L-Cysteine + 4-phosphopantothenate -> PPi + 2 H+ + CMP + (R)-4'-Phosphopantothenoyl-L-cysteine | cytosol | 6.3.2.5 | AP028031_1_497 | -
N-[(R)-4'-Phosphopantothenoyl]-L-cysteine carboxy-lyase | H+ + (R)-4'-Phosphopantothenoyl-L-cysteine -> CO2 + Phosphopantetheine | cytosol | 4.1.1.36 | AP028031_1_497 | -
(R)-4'-Phosphopantothenate:L-cysteine ligase | ATP + L-Cysteine + 4-phosphopantothenate -> PPi + 2 H+ + AMP + (R)-4'-Phosphopantothenoyl-L-cysteine | cytosol | 6.3.2.5 | AP028031_1_497 | -